A KEGG organism pathway
Organism: Gordonia sp. NB41Y (Prokaryotes > Bacteria > Actinomycetota > Gordonia)
Genes are placed on KEGG's reference pathway by orthology. The organism may not use every step.
Only part of this genome's gene assignments is listed here.

Reactions:
* dTDP-glucose => dTDP-4-oxo-6-deoxy-D-glucose. dTDP-glucose <=> dTDP-4-oxo-6-deoxy-D-glucose + H2O (R06513, EC 4.2.1.46). Catalysed by dTDP-glucose 4,6-dehydratase: rfbB (Q9K23_09795).
* D-Glucose 1-phosphate <=> D-Glucose 6-phosphate (R08639, EC 5.4.2.2). Catalysed by phosphoglucomutase: pgm (Q9K23_20615).

This pathway is Streptomycin biosynthesis - Gordonia sp. NB41Y.
KEGG pathway gon00521
Class: Metabolism > Biosynthesis of other secondary metabolites
